One subsystem of Genome-scale metabolic model for hepatocytes, iHepatocytes2322 (SysBioChalmers/EnzymeConstrained_humanModels), a genome-scale metabolic model of an organism or community that the file does not name: 161 reactions and 165 genes.

1. HMR_3743, EC 2.3.1.13
   CoA + N-arachidonoylglycine ⇌ arachidonyl-CoA + glycine  (mitochondrion)
   Genes: GLYAT or GLYATL1

2. HMR_3940, EC 1.14.16.1
   O2 + phenylalanine + tetrahydrobiopterin → dihydrobiopterin + H2O + tyrosine  (cytosol)
   Genes: PAH

3. L-Tyrosine, Tetrahydrobiopterin:Oxygen Oxidoreductase (3-Hydroxylating), EC 1.14.16.2
   O2 + tetrahydrobiopterin + tyrosine → dihydrobiopterin + H2O + L-dopa  (cytosol)
   Genes: TH

4. HMR_6730, EC 2.1.1.6
   L-dopa + SAM → 3-O-methyldopa + SAH  (cytosol)
   Genes: COMT or LRTOMT

5. HMR_6731, EC 4.1.1.28
   L-dopa → CO2 + dopamine  (cytosol)
   Genes: DDC

6. HMR_6734
   H2O + salsolinol ⇌ acetaldehyde + dopamine  (cytosol)

7. HMR_6765
   3-methoxytyramine + acetaldehyde ⇌ H2O + N-methylsalsolinol  (cytosol)

8. HMR_6738
   H2O + salsolinol-1-carboxylate ⇌ dopamine + pyruvate  (cytosol)

9. HMR_6741, EC 1.14.17.1
   ascorbate + dopamine + O2 → dehydroascorbic acid + H2O + noradrenaline  (cytosol)
   Genes: DBH

10. HMR_6742
   4,6,7-trihydroxy-1,2,3,4-tetrahydroisoquinoline + H2O ⇌ formaldehyde + noradrenaline  (cytosol)

11. HMR_6712
   1,2,3,4-tetrahydro-beta-carboline + H2O ⇌ formaldehyde + tryptamine  (cytosol)

12. HMR_6744
   H2O + N-methyl-4,6,7-trihydroxy-1,2,3,4-tetrahydroisoquinoline ⇌ adrenaline + formaldehyde  (cytosol)

13. HMR_6745, EC 1.4.3.4
   adrenaline + H2O + O2 → 3,4-dihydroxymandelaldehyde + H2O2 + methylamine  (cytosol)
   Genes: MAOB or MAOA

14. HMR_6753, EC 1.2.1.5
   3,4-dihydroxymandelaldehyde + H2O + NAD+ → 3,4-dihydroxymandelate + H+ + NADH  (cytosol)
   Genes: ALDH3B1 or ALDH3A1 or ALDH3B2 or ALDH1A3

15. Catechol O-Methyltransferase, EC 2.1.1.6
   3,4-dihydroxymandelate + SAM ⇌ SAH + vanillylmandelate  (cytosol)
   Genes: COMT or LRTOMT

16. HMR_6754, EC 1.2.1.5
   3,4-dihydroxymandelaldehyde + H2O + NADP+ → 3,4-dihydroxymandelate + H+ + NADPH  (cytosol)
   Genes: ALDH3B1 or ALDH3A1 or ALDH3B2 or ALDH1A3

17. HMR_6756, EC 1.1.1.1
   3,4-dihydroxymandelaldehyde + H+ + NADH ⇌ 3,4-dihydroxyphenylethyleneglycol + NAD+  (cytosol)
   Genes: ADHFE1 or ADH6 or ADH1A or ADH7 or ADH1B or ADH5 or ADH4 or ADH1C

18. HMR_6757, EC 2.1.1.6
   3,4-dihydroxyphenylethyleneglycol + SAM → 3-methoxy-4-hydroxyphenylethyleneglycol + SAH  (cytosol)
   Genes: COMT or LRTOMT

19. HMR_6746, EC 2.1.1.6
   adrenaline + SAM → L-metanephrine + SAH  (cytosol)
   Genes: COMT or LRTOMT

20. L-Metanephrine:Oxygen Oxidoreductase (Deaminating) (Flavin-Containing), EC 1.4.3.4
   H2O + L-metanephrine + O2 → 3-methoxy-4-hydroxyphenylglycolaldehyde + H2O2 + methylamine  (cytosol)
   Genes: MAOB or MAOA

21. HMR_6748, EC 1.2.1.5
   3-methoxy-4-hydroxyphenylglycolaldehyde + H2O + NAD+ → H+ + NADH + vanillylmandelate  (cytosol)
   Genes: ALDH3B1 or ALDH3A1 or ALDH3B2 or ALDH1A3

22. HMR_6749, EC 1.2.1.5
   3-methoxy-4-hydroxyphenylglycolaldehyde + H2O + NADP+ → H+ + NADPH + vanillylmandelate  (cytosol)
   Genes: ALDH3B1 or ALDH3A1 or ALDH3B2 or ALDH1A3

23. HMR_6818
   adrenaline → adrenochrome + 4 H+  (cytosol)

24. HMR_6819, EC 1.6.5.5
   adrenochrome-O-semiquinone + NADP+ ⇌ adrenochrome + NADPH  (cytosol)
   Genes: CRYZ

25. HMR_6820, EC 2.5.1.18
   5-S-glutathionyl-adrenochrome hydroquinone ⇌ adrenochrome + GSH  (cytosol)
   Genes: MGST1 or GSTO2 or GSTP1 or MGST2 or GSTZ1 or GSTM1 or GSTM5 or GSTO1 or HPGDS or GSTM4 or GSTA3 or GSTA5 or GSTK1 or GSTM2 or GSTA1 or GSTA2

26. HMR_6723, EC 2.5.1.18
   3-hydroxykynurenine-O-beta-D-glucoside + GSH ⇌ glutathionyl-3-hydroxykynurenine glucoside + H2O  (cytosol)
   Genes: MGST1 or GSTO2 or GSTP1 or MGST2 or GSTZ1 or GSTM1 or GSTM5 or GSTO1 or HPGDS or GSTM4 or GSTA3 or GSTA5 or GSTK1 or GSTM2 or GSTA1 or GSTA2

27. HMR_6811, EC 2.5.1.18
   5-S-glutathionyl-dopamine ⇌ dopamine-O-quinone + GSH  (cytosol)
   Genes: MGST1 or GSTO2 or GSTP1 or MGST2 or GSTZ1 or GSTM1 or GSTM5 or GSTO1 or HPGDS or GSTM4 or GSTA3 or GSTA5 or GSTK1 or GSTM2 or GSTA1 or GSTA2

28. HMR_6808, EC 1.11.1.7
   dopamine + H2O2 ⇌ dopamine-O-quinone + 2 H2O  (cytosol)
   Genes: PRDX6 or EPX or PXDNL or LPO

29. HMR_6813, EC 1.11.1.7, 1.11.1.8, 1.11.2.2
   dopaminochrome + 2 H+ + H2O ⇌ dopamine-O-quinone + H2O2  (cytosol)
   Genes: MPO or TPO or PRDX6 or EPX or LPO

30. HMR_6815, EC 2.5.1.18
   5-S-glutathionyl-aminochrome reduced ⇌ dopaminochrome + GSH  (cytosol)
   Genes: MGST1 or GSTO2 or GSTP1 or MGST2 or GSTZ1 or GSTM1 or GSTM5 or GSTO1 or HPGDS or GSTM4 or GSTA3 or GSTA5 or GSTK1 or GSTM2 or GSTA1 or GSTA2

31. HMR_6814, EC 1.6.5.5
   aminochrome-O-semiquinone + NADP+ ⇌ dopaminochrome + NADPH  (cytosol)
   Genes: CRYZ

32. HMR_6817, EC 1.6.5.5
   dopaminochrome + H+ + NADPH ⇌ leukoaminochrome + NADP+  (cytosol)
   Genes: CRYZ

33. HMR_6824, EC 2.5.1.18
   5-S-glutathionyl-noradrenochrome hydroquinone ⇌ GSH + noradrenochrome  (cytosol)
   Genes: MGST1 or GSTO2 or GSTP1 or MGST2 or GSTZ1 or GSTM1 or GSTM5 or GSTO1 or HPGDS or GSTM4 or GSTA3 or GSTA5 or GSTK1 or GSTM2 or GSTA1 or GSTA2

34. HMR_6883, EC 2.5.1.18
   5-S-glutathionyl-L-dopa ⇌ GSH + L-dopaquinone  (cytosol)
   Genes: MGST1 or GSTO2 or GSTP1 or MGST2 or GSTZ1 or GSTM1 or GSTM5 or GSTO1 or HPGDS or GSTM4 or GSTA3 or GSTA5 or GSTK1 or GSTM2 or GSTA1 or GSTA2

35. HMR_6886, EC 2.5.1.18
   5-S-glutathionyl-dopachrome hydroquinone ⇌ GSH + L-dopachrome  (cytosol)
   Genes: MGST1 or GSTO2 or GSTP1 or MGST2 or GSTZ1 or GSTM1 or GSTM5 or GSTO1 or HPGDS or GSTM4 or GSTA3 or GSTA5 or GSTK1 or GSTM2 or GSTA1 or GSTA2

36. HMR 6876
   2-carboxy-2,3-dihydro-5,6-dihydroxyindole + L-dopaquinone ⇌ L-dopa + L-dopachrome  (cytosol)

37. HMR_6878
   5-(S-L-cysteinyl)-dopaquinone + L-dopa ⇌ 5-S-cysteinyldopa + L-dopaquinone  (cytosol)

38. HMR_6877
   5-S-cysteinyldopa ⇌ cysteine + L-dopaquinone  (cytosol)

39. HMR_6875
   2-carboxy-2,3-dihydro-5,6-dihydroxyindole ⇌ L-dopaquinone  (cytosol)

40. HMR_6880
   1,4-benzothiazine-O-quinonimine + 5-S-cysteinyldopa ⇌ 3,4-dihydro-1,4-benzothiazine-3-carboxylate + 5-(S-L-cysteinyl)-dopaquinone  (cytosol)

41. HMR_6881
   3,4-dihydro-1,4-benzothiazine-3-carboxylate → benzothiazine + CO2 + 2 H+  (cytosol)

42. HMR_6882
   3,5-dihydroxy-3,4-dihydro-1,4-benzothiazine ⇌ benzothiazine + H2O  (cytosol)

43. HMR_6879
   1,4-benzothiazine-O-quinonimine + H2O ⇌ 5-(S-L-cysteinyl)-dopaquinone  (cytosol)

44. HMR_6885, EC 1.6.5.5
   L-dopachrome + NADPH ⇌ dopachrome-O-semiquinone + NADP+  (cytosol)
   Genes: CRYZ

45. HMR_6888, EC 5.3.3.12
   L-dopachrome → 5,6-dihydroxyindole-2-carboxylate  (cytosol)
   Genes: DCT

46. HMR_6889, EC 1.1.3.-, 1.14.18.1
   5,6-dihydroxyindole-2-carboxylate + O2 → 5,6-indolequinone-2-carboxylate + H2O2  (cytosol)
   Genes: TYR or TYRP1

47. HMR_6823, EC 1.6.5.5
   NADP+ + noradrenochrome-O-semiquinone ⇌ NADPH + noradrenochrome  (cytosol)
   Genes: CRYZ

48. HMR_6807
   6,7-dihydroxy-1,2,3,4-tetrahydroisoquinoline + H2O ⇌ dopamine + formaldehyde  (cytosol)

49. HMR_6758, EC 1.4.3.4, 1.4.3.6, 1.4.3.21, 1.4.3.22
   dopamine + H2O + O2 → 3,4-dihydroxyphenylacetaldehyde + H2O2 + NH3  (cytosol)
   Genes: AOC1 or MAOB or AOC3 or AOC2 or MAOA

50. HMR_6759, EC 4.2.1.78
   3,4-dihydroxyphenylacetaldehyde + dopamine ⇌ H2O + norlaudanosoline  (cytosol)

51. HMR_6760, EC 1.2.1.5
   3,4-dihydroxyphenylacetaldehyde + H2O + NAD+ → 3,4-dihydroxyphenylacetate + H+ + NADH  (cytosol)
   Genes: ALDH3B1 or ALDH3A1 or ALDH3B2 or ALDH1A3

52. HMR_6762, EC 2.1.1.6
   3,4-dihydroxyphenylacetate + SAM → homovanillate + SAH  (cytosol)
   Genes: COMT or LRTOMT

53. HMR_6761, EC 1.2.1.5
   3,4-dihydroxyphenylacetaldehyde + H2O + NADP+ → 3,4-dihydroxyphenylacetate + H+ + NADPH  (cytosol)
   Genes: ALDH3B1 or ALDH3A1 or ALDH3B2 or ALDH1A3

54. HMR_6763, EC 2.1.1.6
   dopamine + SAM → 3-methoxytyramine + SAH  (cytosol)
   Genes: COMT or LRTOMT

55. HMR_6764, EC 1.4.3.4
   3-methoxytyramine + H2O + O2 → 3-methoxy-4-hydroxyphenylacetaldehyde + H2O2 + NH3  (cytosol)
   Genes: MAOB or MAOA

56. HMR_6766, EC 1.2.1.5
   3-methoxy-4-hydroxyphenylacetaldehyde + H2O + NAD+ → H+ + homovanillate + NADH  (cytosol)
   Genes: ALDH3B1 or ALDH3A1 or ALDH3B2 or ALDH1A3

57. HMR_6767, EC 1.2.1.5
   3-methoxy-4-hydroxyphenylacetaldehyde + H2O + NADP+ → H+ + homovanillate + NADPH  (cytosol)
   Genes: ALDH3B1 or ALDH3A1 or ALDH3B2 or ALDH1A3

58. HMR_6711, EC 2.1.1.49
   SAM + tryptamine → N-methyltryptamine + SAH  (cytosol)
   Genes: INMT

59. HMR_6713, EC 1.4.3.4, 1.4.3.22
   H2O + O2 + tryptamine → H2O2 + indole-3-acetaldehyde + NH3  (cytosol)
   Genes: AOC1 or MAOB or MAOA

60. HMR_6714, EC 1.2.1.3
   H2O + indole-3-acetaldehyde + NAD+ → H+ + indoleacetate + NADH  (cytosol)
   Genes: ALDH3A2 or ALDH2 or ALDH1B1 or ALDH9A1 or ALDH7A1

61. HMR_6715, EC 2.1.1.6
   indoleacetate + SAM → methyl-indole-3-acetate + SAH  (cytosol)
   Genes: COMT or LRTOMT

62. HMR_6743, EC 2.1.1.28
   noradrenaline + SAM → adrenaline + SAH  (cytosol)
   Genes: PNMT

63. HMR_6750, EC 2.1.1.6
   noradrenaline + SAM → normetanephrine + SAH  (cytosol)
   Genes: COMT or LRTOMT

64. HMR_6751, EC 1.4.3.4
   H2O + normetanephrine + O2 → 3-methoxy-4-hydroxyphenylglycolaldehyde + H2O2 + NH3  (cytosol)
   Genes: MAOB or MAOA

65. HMR_6752, EC 1.4.3.4
   H2O + noradrenaline + O2 → 3,4-dihydroxymandelaldehyde + H2O2 + NH3  (cytosol)
   Genes: MAOB or MAOA

66. HMR_6822
   noradrenaline → 4 H+ + noradrenochrome  (cytosol)

67. L-Tyrosine:Oxygen Oxidoreductase, EC 1.14.18.1
   2 H+ + O2 + tyrosine → H2O + L-dopa  (cytosol)
   Genes: TYR

68. HMR_6768, EC 2.6.1.1, 2.6.1.5, 2.6.1.57
   AKG + tyrosine → 4-hydroxyphenylpyruvate + glutamate  (cytosol)
   Genes: GOT1 or GOT2 or TAT

69. HMR_6771, EC 5.3.2.1
   4-hydroxyphenylpyruvate → 2-hydroxy-3-(4-hydroxyphenyl)propenoate  (cytosol)
   Genes: MIF

70. HMR_6772, EC 1.13.11.27
   4-hydroxyphenylpyruvate + O2 → CO2 + homogentisate  (cytosol)
   Genes: HPD

71. HMR_6774, EC 1.13.11.5
   homogentisate + O2 → 4-maleylacetoacetate  (cytosol)
   Genes: HGD

72. HMR_6776, EC 5.2.1.2
   4-maleylacetoacetate → fumarylacetoacetate  (cytosol)
   Genes: GSTZ1

73. HMR_6778, EC 3.7.1.2
   fumarylacetoacetate + H2O → acetoacetate + fumarate  (cytosol)
   Genes: FAH

74. (R)-4-Hydroxyphenyllactate Dehydrogenase, EC 1.1.1.222, 1.1.1.237
   4-hydroxyphenylpyruvate + H+ + NADH → 4-hydroxyphenyllactate + NAD+  (cytosol)

75. HMR_6783
   4-hydroxyphenyllactate + H2O → 4-coumarate + 4 H+  (cytosol)

76. HMR_6784, EC 6.2.1.12
   4-coumarate + ATP + CoA → 4-coumaroyl-CoA + AMP + PPi  (cytosol)

77. HMR 6785
   4-coumaroyl-CoA + CoA + H2O + NAD+ → 4-hydroxybenzoyl-CoA + acetyl-CoA + H+ + NADH  (cytosol)

78. 4-Hydroxybenzoyl Coenzyme A Hydrolase, EC 3.1.2.23
   4-hydroxybenzoyl-CoA + H2O → 4-hydroxybenzoate + CoA  (cytosol)

79. HMR_4222, EC 2.6.1.7
   4-hydroxy-2-quinolinecarboxylic acid + glutamate + H2O ⇌ AKG + kynurenine  (cytosol)
   Genes: AADAT or KYAT3 or KYAT1

80. HMR_4244, EC 2.6.1.7
   3-hydroxy-L-kynurenine + AKG → 4-(2-amino-3-hydroxyphenyl)-2,4-dioxobutanoate + glutamate  (cytosol)
   Genes: AADAT or KYAT3 or KYAT1

81. HMR_4245
   4-(2-amino-3-hydroxyphenyl)-2,4-dioxobutanoate → H2O + xanthurenate  (cytosol)

82. HMR_4246, EC 2.6.1.7
   3-hydroxy-L-kynurenine + AKG ⇌ glutamate + H2O + xanthurenate  (cytosol)
   Genes: AADAT or KYAT3 or KYAT1

83. HMR_6722, EC 2.6.1.-
   3-hydroxykynurenine-O-beta-D-glucoside + AKG ⇌ glutamate + H2O + xanthurenate-8-O-beta-D-glucoside  (cytosol)
   Genes: GOT1L1

84. HMR_6725, EC 2.6.1.1, 2.6.1.5, 2.6.1.57
   AKG + phenylalanine ⇌ glutamate + phenylpyruvate  (cytosol)
   Genes: GOT1 or GOT2 or TAT

85. HMR_6726, EC 1.13.11.27
   O2 + phenylpyruvate → 2-hydroxyphenylacetate + CO2  (cytosol)
   Genes: HPD

86. HMR_6727, EC 5.3.2.1
   phenylpyruvate → 2-hydroxy-3-phenylpropenoate  (cytosol)
   Genes: MIF

87. HMR_4248
   oxo-xanthurenate ⇌ xanthurenate  (cytosol)

88. HMR_4220, EC 1.14.13.9
   3-hydroxy-L-kynurenine + H2O + NADP+ ⇌ H+ + kynurenine + NADPH + O2  (cytosol)
   Genes: KMO

89. HMR_4224, EC 3.7.1.3
   H2O + kynurenine → alanine + anthranilate  (cytosol)
   Genes: KYNU

90. HMR_6720
   2 H+ + kynurenine + UDP-glucuronate → 3-hydroxykynurenine-O-beta-D-glucoside + UDP  (cytosol)

91. HMR_6721
   3-hydroxykynurenine-O-beta-D-glucoside + H+ + NADH → 4-(2-amino-3-hydroxyphenyl)-4-oxobutanoic acid-O-glucoside + NAD+ + NH3  (cytosol)

92. HMR_6770, EC 1.4.3.2
   H2O + O2 + tyrosine → 4-hydroxyphenylpyruvate + H2O2 + NH3  (cytosol)
   Genes: IL4I1

93. HMR_6787, EC 4.1.1.28
   tyrosine → CO2 + tyramine  (cytosol)
   Genes: DDC

94. HMR_6788, EC 2.1.1.49, 2.1.1.6
   SAM + tyramine → N-methyltyramine + SAH  (cytosol)
   Genes: COMT or LRTOMT or INMT

95. HMR_6802, EC 2.1.1.-
   N-methyltyramine + SAM → hordenine + SAH  (cytosol)

96. HMR_6803, EC 1.14.18.1
   hordenine + O2 → H2O + N,N-dimethyldopaminequinone  (cytosol)
   Genes: TYR

97. HMR_6806
   2 H+ + N,N-dimethylindoliumolate ⇌ N,N-dimethyldopaminequinone  (cytosol)

98. HMR_6789, EC 1.4.3.4, 1.4.3.21
   H2O + O2 + tyramine → 4-hydroxyphenylacetaldehyde + H2O2 + NH3  (cytosol)
   Genes: AOC1 or MAOB or AOC3 or AOC2 or MAOA

99. HMR_6790, EC 1.2.1.5
   4-hydroxyphenylacetaldehyde + H2O + NAD+ → 4-hydroxyphenylacetate + H+ + NADH  (cytosol)
   Genes: ALDH3B1 or ALDH3A1 or ALDH3B2 or ALDH1A3

100. HMR_6792
   4-hydroxy-3-nitrophenylacetate + 2 H+ ⇌ 4-hydroxyphenylacetate + nitrite  (cytosol)

101. HMR_6791, EC 1.2.1.5
   4-hydroxyphenylacetaldehyde + H2O + NADP+ → 4-hydroxyphenylacetate + H+ + NADPH  (cytosol)
   Genes: ALDH3B1 or ALDH3A1 or ALDH3B2 or ALDH1A3

102. L-Tyrosine, L-Dopa:Oxygen Oxidoreductase, EC 1.14.18.1
   O2 + tyrosine → H2O + L-dopaquinone  (cytosol)
   Genes: TYR

103. HMR_4225, EC 3.7.1.3
   3-hydroxy-L-kynurenine + H2O → 3-hydroxyanthranilate + alanine  (cytosol)
   Genes: KYNU

104. HMR_4227, EC 1.11.1.6
   2 3-hydroxyanthranilate + 4 O2 → cinnavalininate + 2 H+ + 2 H2O2 + 2 O2-  (cytosol)
   Genes: CAT

105. HMR_4231, EC 4.1.1.45
   2-amino-3-carboxymuconate semialdehyde → 2-aminomuconate semialdehyde + CO2  (cytosol)
   Genes: ACMSD

106. HMR_4232
   2-aminomuconate semialdehyde ⇌ H2O + picolinic acid  (cytosol)

107. HMR_4233, EC 1.2.1.32
   2-aminomuconate semialdehyde + H2O + NAD+ → 2-aminomuconate + H+ + NADH  (cytosol)

108. HMR_4235, EC 1.5.1.-
   2-aminomuconate + H+ + H2O + NADPH → 2-oxoadipate + NADP+ + NH3  (cytosol)

109. HMR_4242, EC 1.3.8.6
   glutaryl-CoA + ubiquinone → CO2 + crotonyl-CoA + ubiquinol  (mitochondrion)
   Genes: GCDH

110. HMR_4243, EC 1.3.8.6
   FAD + glutaryl-CoA → CO2 + crotonyl-CoA + FADH2  (mitochondrion)
   Genes: GCDH

111. HMR_6708
   1-(1,2,3,4,5-pentahydroxypent-1-yl)-1,2,3,4-tetrahydro-beta-carboline-3-carboxylate + H2O ⇌ mannose + tryptophan  (cytosol)

112. HMR_4214, EC 1.13.11.11, 1.13.11.52
   O2 + tryptophan → L-formylkynurenine  (cytosol)
   Genes: IDO1 or TDO2

113. HMR_4216, EC 3.5.1.49, 3.5.1.9
   H2O + L-formylkynurenine → formate + kynurenine  (cytosol)
   Genes: AFMID

114. HMR_4218, EC 3.7.1.3
   H2O + L-formylkynurenine → alanine + formylanthranilate  (cytosol)
   Genes: KYNU

115. HMR_4219, EC 3.5.1.9
   formylanthranilate + H2O → anthranilate + formate  (cytosol)
   Genes: AFMID

116. HMR_6707, EC 4.1.1.28
   tryptophan → CO2 + tryptamine  (cytosol)
   Genes: DDC

117. HMR_6709
   beta-carboline + 2 H+ + H2O ⇌ tryptophan  (cytosol)

118. HMR_6710, EC 2.1.1.-
   beta-carboline + SAM → harman + SAH  (cytosol)
   Genes: METTL13 or TFB1M or TARBP1 or FTSJ1 or BUD23 or VCPKMT or NDUFAF5 or METTL4 or SETD6 or COQ5 or PRMT8 or NOP2 or HEMK1 or NSUN4 or TRMT13 or EEF1AKMT3 or METTL8 or METTL16 or ENSG00000129282 or NSUN5 or RRP8 or TGS1 or ALKBH8 or METTL5 or ETFBKMT or METTL21C or CARM1 or SMYD2 or METTL21A or ECE2 or MEPCE or N6AMT1 or TFB2M or PRMT9 or TRMT10B or COMTD1 or METTL17 or LCMT2 or METTL15 or METTL7B or METTL18 or MRM3 or NSUN3 or CMTR2 or METTL7A or BCDIN3D or EEF1AKMT2 or METTL6 or NSUN6 or KIAA1456

119. HMR_6716, EC 1.13.11.52
   5-hydroxy-L-tryptophan + O2 → 5-hydroxy-N-formylkynurenine  (cytosol)
   Genes: IDO1

120. HMR_6717, EC 3.5.1.9
   5-hydroxy-N-formylkynurenine + H2O → 5-hydroxykynurenine + formate  (cytosol)
   Genes: AFMID

121. HMR_6718, EC 4.1.1.28
   5-hydroxykynurenine → 5-hydroxykynurenamine + CO2  (cytosol)
   Genes: DDC

122. HMR_6719, EC 1.4.3.4
   5-hydroxykynurenamine + O2 → 4,6-dihydroxyquinoline + H2O2 + NH3  (cytosol)
   Genes: MAOB or MAOA

123. HMR_6735, EC 2.1.1.6
   salsolinol + SAM → SAH + salsoline  (cytosol)
   Genes: COMT or LRTOMT

124. HMR_6736, EC 2.1.1.6
   salsolinol + SAM → N-methylsalsolinol + SAH  (cytosol)
   Genes: COMT or LRTOMT

125. HMR_6737, EC 2.1.1.-
   salsolinol + SAM → (R)-1,2-dimethyl-5,6-dihydroxy-tetrahydroisoquinoline + SAH  (cytosol)
   Genes: METTL13 or TFB1M or TARBP1 or FTSJ1 or BUD23 or VCPKMT or NDUFAF5 or METTL4 or SETD6 or COQ5 or PRMT8 or NOP2 or HEMK1 or NSUN4 or TRMT13 or EEF1AKMT3 or METTL8 or METTL16 or ENSG00000129282 or NSUN5 or RRP8 or TGS1 or ALKBH8 or METTL5 or ETFBKMT or METTL21C or CARM1 or SMYD2 or METTL21A or ECE2 or MEPCE or N6AMT1 or TFB2M or PRMT9 or TRMT10B or COMTD1 or METTL17 or LCMT2 or METTL15 or METTL7B or METTL18 or MRM3 or NSUN3 or CMTR2 or METTL7A or BCDIN3D or EEF1AKMT2 or METTL6 or NSUN6 or KIAA1456

126. HMR_6739, EC 2.1.1.6
   salsolinol-1-carboxylate + SAM → SAH + salsoline-1-carboxylate  (cytosol)
   Genes: COMT or LRTOMT

127. HMR_6740, EC 4.1.1.28
   salsolinol-1-carboxylate → 1,2-dehydrosalsolinol + CO2 + 2 H+  (cytosol)
   Genes: DDC

128. HMR_6798, EC 2.4.1.17
   3,5,3-triiodo-L-thyronine-beta-D-glucuronoside + UDP ⇌ triiodothyronine + UDP-glucuronate  (cytosol)
   Genes: UGT2B10 or UGT2A3 or UGT2B28 or UGT2B4 or UGT1A6 or UGT2B7 or UGT2A1 or UGT2B15 or UGT2B17 or UGT2B11 or UGT1A5 or UGT1A1 or UGT1A8 or UGT1A10 or UGT1A3 or UGT1A4

129. Thyroxine 5'-Deiodinase, EC 1.97.1.10, 1.97.1.11
   3,3-diiodo-L-thyronine + iodide + NADP+ ⇌ NADPH + triiodothyronine  (cytosol)
   Genes: DIO2 or DIO1

130. HMR_6840, EC 1.97.1.10
   3,5-diiodo-L-thyronine + iodide + NADP+ ⇌ NADPH + triiodothyronine  (cytosol)
   Genes: DIO2 or DIO1

131. L-Thyroxine Iodohydrolase (Reducing), EC 1.97.1.10
   iodide + NADP+ + triiodothyronine ⇌ NADPH + thyroxine  (cytosol)
   Genes: DIO2 or DIO1

132. HMR_6800, EC 2.4.1.17
   3,5,3,5-tetraiodo-L-thyronine-beta-D-glucuronoside + UDP ⇌ thyroxine + UDP-glucuronate  (cytosol)
   Genes: UGT2B10 or UGT2A3 or UGT2B28 or UGT2B4 or UGT1A6 or UGT2B7 or UGT2A1 or UGT2B15 or UGT2B17 or UGT2B11 or UGT1A5 or UGT1A1 or UGT1A8 or UGT1A10 or UGT1A3 or UGT1A4

133. HMR_6828, EC 2.4.1.17
   3,3-diiodo-L-thyronine + UDP-glucuronate → 3,3-diiodo-L-thyronine-beta-D-glucuronoside + UDP  (cytosol)
   Genes: UGT2B10 or UGT2A3 or UGT2B28 or UGT2B4 or UGT1A6 or UGT2B7 or UGT2A1 or UGT2B15 or UGT2B17 or UGT2B11 or UGT1A5 or UGT1A1 or UGT1A8 or UGT1A10 or UGT1A3 or UGT1A4

134. HMR_6836, EC 2.4.1.17
   3,3,5-triiodo-L-thyronine-beta-D-glucuronoside + UDP ⇌ reverse triiodthyronine + UDP-glucuronate  (cytosol)
   Genes: UGT2B10 or UGT2A3 or UGT2B28 or UGT2B4 or UGT1A6 or UGT2B7 or UGT2A1 or UGT2B15 or UGT2B17 or UGT2B11 or UGT1A5 or UGT1A1 or UGT1A8 or UGT1A10 or UGT1A3 or UGT1A4

135. Thyroxine 5'-Deiodinase, EC 1.97.1.10
   3,3-diiodo-L-thyronine + iodide + NADP+ ⇌ NADPH + reverse triiodthyronine  (cytosol)
   Genes: DIO2 or DIO1

136. HMR 6838, EC 2.8.2.-
   PAPS + reverse triiodthyronine → 3,5,3-triiodothyronine-4-sulfate + PAP  (cytosol)
   Genes: SULT1B1 or SULT1C2 or ENSG00000213599

137. Steryl-Sulfatase, EC 3.1.6.2
   3,5,3-triiodothyronine-4-sulfate + H2O → reverse triiodthyronine + sulfate  (cytosol)
   Genes: STS

138. HMR_6842, EC 2.4.1.17
   3,5-diiodo-L-thyronine-beta-D-glucuronoside + UDP ⇌ 3,5-diiodo-L-thyronine + UDP-glucuronate  (cytosol)
   Genes: UGT2B10 or UGT2A3 or UGT2B28 or UGT2B4 or UGT1A6 or UGT2B7 or UGT2A1 or UGT2B15 or UGT2B17 or UGT2B11 or UGT1A5 or UGT1A1 or UGT1A8 or UGT1A10 or UGT1A3 or UGT1A4

139. HMR 6844, EC 2.8.2.-
   3,5-diiodo-L-thyronine + PAPS → 3,5-diiodo-L-thyronine-4-O-sulfate + PAP  (cytosol)
   Genes: SULT1B1 or SULT1C2 or ENSG00000213599

140. HMR_6845, EC 3.1.6.2
   3,5-diiodo-L-thyronine-4-O-sulfate + H2O → 3,5-diiodo-L-thyronine + sulfate  (cytosol)
   Genes: STS

141. HMR_6848, EC 1.97.1.10
   3,5-diiodo-L-thyronine + NADPH ⇌ 3-monoiodo-L-thyronine + iodide + NADP+  (cytosol)
   Genes: DIO2 or DIO1

142. HMR 6850, EC 2.8.2.-
   3-monoiodo-L-thyronine + PAPS → 3-monoiodo-L-thyronine-4-O-sulfate + PAP  (cytosol)
   Genes: SULT1B1 or SULT1C2 or ENSG00000213599

143. HMR_6851, EC 3.1.6.2
   3-monoiodo-L-thyronine-4-O-sulfate + H2O → 3-monoiodo-L-thyronine + sulfate  (cytosol)
   Genes: STS

144. HMR_6830, EC 2.4.1.17
   3,3-diiodo-L-thyronine + UDP-glucuronate → 3,3-diiodo-L-thyronine-beta-D-glucuronoside + UDP  (endoplasmic reticulum)
   Genes: UGT2B10 or UGT2A3 or UGT2B28 or UGT2B4 or UGT1A6 or UGT2B7 or UGT2A1 or UGT2B15 or UGT2B17 or UGT2B11 or UGT1A5 or UGT1A1 or UGT1A8 or UGT1A10 or UGT1A3 or UGT1A4

145. HMR_6843, EC 2.4.1.17
   3,5-diiodo-L-thyronine + UDP-glucuronate → 3,5-diiodo-L-thyronine-beta-D-glucuronoside + UDP  (endoplasmic reticulum)
   Genes: UGT2B10 or UGT2A3 or UGT2B28 or UGT2B4 or UGT1A6 or UGT2B7 or UGT2A1 or UGT2B15 or UGT2B17 or UGT2B11 or UGT1A5 or UGT1A1 or UGT1A8 or UGT1A10 or UGT1A3 or UGT1A4

146. HMR_6849, EC 1.97.1.10
   3,5-diiodo-L-thyronine + NADPH ⇌ 3-monoiodo-L-thyronine + iodide + NADP+  (endoplasmic reticulum)
   Genes: DIO2 or DIO1

147. HMR_6827, EC 1.97.1.10, 1.97.1.11
   3,3-diiodo-L-thyronine + iodide + NADP+ ⇌ NADPH + triiodothyronine  (endoplasmic reticulum)
   Genes: DIO2 or DIO1

148. HMR_6799, EC 2.4.1.17
   triiodothyronine + UDP-glucuronate → 3,5,3-triiodo-L-thyronine-beta-D-glucuronoside + UDP  (endoplasmic reticulum)
   Genes: UGT2B10 or UGT2A3 or UGT2B28 or UGT2B4 or UGT1A6 or UGT2B7 or UGT2A1 or UGT2B15 or UGT2B17 or UGT2B11 or UGT1A5 or UGT1A1 or UGT1A8 or UGT1A10 or UGT1A3 or UGT1A4

149. HMR_6841, EC 1.97.1.10
   3,5-diiodo-L-thyronine + iodide + NADP+ ⇌ NADPH + triiodothyronine  (endoplasmic reticulum)
   Genes: DIO2 or DIO1

150. HMR_6855, EC 1.97.1.10
   iodide + NADP+ + triiodothyronine ⇌ NADPH + thyroxine  (endoplasmic reticulum)
   Genes: DIO2 or DIO1

151. HMR_6801, EC 2.4.1.17
   thyroxine + UDP-glucuronate → 3,5,3,5-tetraiodo-L-thyronine-beta-D-glucuronoside + UDP  (endoplasmic reticulum)
   Genes: UGT2B10 or UGT2A3 or UGT2B28 or UGT2B4 or UGT1A6 or UGT2B7 or UGT2A1 or UGT2B15 or UGT2B17 or UGT2B11 or UGT1A5 or UGT1A1 or UGT1A8 or UGT1A10 or UGT1A3 or UGT1A4

152. HMR_6835, EC 1.97.1.10
   3,3-diiodo-L-thyronine + iodide + NADP+ ⇌ NADPH + reverse triiodthyronine  (endoplasmic reticulum)
   Genes: DIO2 or DIO1

153. HMR_6837, EC 2.4.1.17
   reverse triiodthyronine + UDP-glucuronate → 3,3,5-triiodo-L-thyronine-beta-D-glucuronoside + UDP  (endoplasmic reticulum)
   Genes: UGT2B10 or UGT2A3 or UGT2B28 or UGT2B4 or UGT1A6 or UGT2B7 or UGT2A1 or UGT2B15 or UGT2B17 or UGT2B11 or UGT1A5 or UGT1A1 or UGT1A8 or UGT1A10 or UGT1A3 or UGT1A4

154. L-Phenylalanine:Oxygen Oxidoreductase (Decarboxylating), EC 1.11.1.7
   O2 + phenylalanine → 2-phenylacetamide + CO2 + H2O  (cytosol)
   Genes: PRDX6 or EPX or PXDNL or LPO

155. 2-Phenylacetamide Amidohydrolase, EC 3.5.1.4
   2-phenylacetamide + H2O → NH3 + phenylacetate  (cytosol)
   Genes: FAAH2

156. HMR_8794
   ATP + CoA + phenylacetate → AMP + phenylacetyl-CoA + PPi  (cytosol)

157. HMR_8795
   glutamine + phenylacetyl-CoA → CoA + phenylacetylglutamine  (cytosol)

158. HMR_8796, EC 2.3.1.13
   glycine + phenylacetyl-CoA → CoA + phenylacetylglycine  (cytosol)
   Genes: GLYAT

159. HMR_8539, EC 1.14.16.1
   O2 + phenylalanine + tetrahydrobiopterin → 4alpha-hydroxytetrahydrobiopterin + tyrosine  (cytosol)
   Genes: PAH

160. HMR_6829, EC 2.8.2.-
   3,3-diiodo-L-thyronine + PAPS → 3,3-diiodo-L-thyronine-4-O-sulfate + PAP  (cytosol)
   Genes: NDST1 or UST or CHST10 or CHST4 or CHST7 or HS2ST1 or CHST9 or NDST3 or NDST2 or SULT1B1 or CHST2 or GAL3ST3 or HS6ST3 or GAL3ST4 or SULT1C4 or SULT1C2 or ENSG00000213599

161. HMR_6831, EC 3.1.6.2
   3,3-diiodo-L-thyronine-4-O-sulfate + H2O → 3,3-diiodo-L-thyronine + sulfate  (cytosol)
   Genes: STS

Subsystem: Phenylalanine, tyrosine and tryptophan biosynthesis